Path2Models BMID000000141391: Lipoic acid metabolism
Organism: Rhodobacter capsulatus (strain ATCC BAA-309 / NBRC 16581 / SB1003)
4 reactions and 2 genes.
The model assigns no subsystems; reactions are grouped by the KEGG pathway of their KEGG reaction, so a group may be only a fragment of its pathway. Arrows are two-way because the pipeline did not curate directions.

reaction | equation | compartment | EC | gene rule | PMID
protein N6-(octanoyl)lysine:sulfur sulfurtransferase | 2 5'-deoxyadenosine + 2 L-methionine zwitterion + a [lipoyl-carrier protein] N6-lipoyl-L-lysine <=> 2 S-adenosyl-L-methionine + Protein N6-(octanoyl)lysine + 2 a sulfur acceptor | intracellular | 2.8.1.8 | lipA | -
octanoyl-[acp]:protein N6-octanoyltransferase | apoprotein + octanoyl-[acyl-carrier protein] <=> Protein N6-(octanoyl)lysine + holo-[acyl-carrier protein] | intracellular | 2.3.1.181 | lipB | -
lipoyl-[acp]:protein N6-lipoyltransferase | holo-[acyl-carrier protein] + a [lipoyl-carrier protein] N6-lipoyl-L-lysine <=> Lipoyl-[acp] + apoprotein | intracellular | 2.3.1.181 | lipB | -
octanoyl-[acp]:sulfur sulfurtransferase | 2 5'-deoxyadenosine + 2 L-methionine zwitterion + Lipoyl-[acp] <=> 2 S-adenosyl-L-methionine + 2 a sulfur acceptor + octanoyl-[acyl-carrier protein] | intracellular | 2.8.1.8 | lipA | -